Energy Metabolism in an organism or community that the file does not name
Subsystem of iEhel (maureencarey/paradigm), a genome-scale metabolic model of an organism or community that the file does not name. It holds 5 reactions.
The model file names no subsystems; reactions are grouped by the subsystem or pathway that their identifiers have in BiGG, VMH, KEGG or MetaCyc, so a group may be only a fragment of its pathway.

- 3 ADP [cytoplasm] + 10 H+ [extracellular] + 3 Phosphate [cytoplasm] -> 3 ATP [cytoplasm] + 3 H2O [cytoplasm] + 7 H+ [cytoplasm]. ATP synthase (10 protons for three ATP), no gene assigned.
- Ferredoxin (reduced form 4:2) + 3 H+ + NADH -> Ferredoxin (oxidized form 4:2) + 2 Hydrogen + NAD+ in the cytoplasm. Ferredoxin NADH linked hydrogenase, no gene assigned.
- Ferredoxin (reduced form 4:2) + 2 H+ -> Ferredoxin (oxidized form 4:2) + Hydrogen in the cytoplasm. Official Name Ferredoxin hydrogenase, no gene assigned.
- 2 Iron (Fe3+) [extracellular] + Ubiquinol [cytoplasm] -> 2 Fe2+ [extracellular] + 2 H+ [extracellular] + Ubiquinone [cytoplasm]. Quinon:iron(III) oxidoreductase, no gene assigned.
- 3 H+ [cytoplasm] + NADH [cytoplasm] + Ubiquinone [cytoplasm] -> 2 H+ [extracellular] + NAD+ [cytoplasm] + Ubiquinol [cytoplasm]. NADH dehydrogenase, no gene assigned.